One subsystem of 888060.3 (emmamglass/ProbioticsAndWomensHealth), a genome-scale metabolic model of Centipeda periodontii DSM 2778: 10 reactions and 12 genes.
The model file names no subsystems; reactions are grouped by the subsystem or pathway that their identifiers have in BiGG, VMH, KEGG or MetaCyc, so a group may be only a fragment of its pathway.
Identifiers like selt:BCS37_07760 are KEGG genes, often of other species, which seem to stand in for this genome's matching genes.

1. (E)-4-hydroxy-3-methylbut-2-en-1-yl-diphosphate:oxidized ferredoxin, EC 1.17.7.1
   2-C-methyl-D-erythritol2-4-cyclodiphosphate + 2 H+ + 2 Reducedferredoxin ⇌ 1-Hydroxy-2-methyl-2-butenyl 4-diphosphate + H2O + 2 Oxidizedferredoxin  (cytosol)
   Genes: selt:BCS37_07760 or azz:DEW08_08080

2. (E)-4-hydroxy-3-methylbut-2-en-1-yl diphosphate reductase, EC 1.17.1.2
   NADH + H+ + 1-Hydroxy-2-methyl-2-butenyl 4-diphosphate → H2O + NAD + DMAPP  (cytosol)
   Genes: selt:BCS37_05005 or sth:STH1670

3. (2E,6E)-farnesyl diphosphate synthetase, EC 2.5.1.1
   DMAPP + Isopentenyldiphosphate → PPi + H+ + Geranyldiphosphate  (cytosol)
   Genes: gmr:GmarT_47080 or selt:BCS37_07015

4. (2E,6E)-farnesyl diphosphate synthase, EC 2.5.1.10
   Isopentenyldiphosphate + Geranyldiphosphate → Farnesyldiphosphate + PPi + H+  (cytosol)
   Genes: gmr:GmarT_47080 or selt:BCS37_07015

5. Trans,Trans-Farnesyl-Diphosphate:Isopentenyl-Diphosphate Farnesyltranstransferase, EC 2.5.1.29
   Isopentenyldiphosphate + Farnesyldiphosphate → Geranylgeranyl diphosphate + PPi + H+  (cytosol)
   Genes: gmr:GmarT_47080 or selt:BCS37_07015

6. Heppp Synthase, EC 2.5.1.30
   4 Isopentenyldiphosphate + Farnesyldiphosphate → all-trans-Heptaprenyl diphosphate + 4 PPi + 4 H+  (cytosol)
   Genes: selt:BCS37_09590 or selt:BCS37_02075 or sth:STH903

7. (E)-4-hydroxy-3-methylbut-2-en-1-yl diphosphate reductase, EC 1.17.1.2
   NADPH + H+ + 1-Hydroxy-2-methyl-2-butenyl 4-diphosphate → H2O + NADP + Isopentenyldiphosphate  (cytosol)
   Genes: selt:BCS37_05005 or sth:STH1670

8. Di-Trans,Poly-Cis-Decaprenyl-Diphosphate:Isopentenyl-Diphosphate, EC 2.5.1.31
   trans,trans,cis-Geranylgeranyl diphosphate + 7 Isopentenyldiphosphate → 7 PPi + 7 H+ + Bactoprenyl diphosphate  (cytosol)
   Genes: selt:BCS37_07775

9. 2-C-methyl-D-erythritol 2,4-cyclodiphosphate synthase, EC 4.6.1.12
   CMP + 2-C-methyl-D-erythritol2-4-cyclodiphosphate → 2-phospho-4--cytidine5-diphospho-2-C-methyl-D-erythritol  (cytosol)
   Genes: selt:BCS37_07240

10. Cdp-Me Kinase, EC 2.7.1.148
   4--cytidine5-diphospho-2-C-methyl-D-erythritol + ATP ⇌ ADP + H+ + 2-phospho-4--cytidine5-diphospho-2-C-methyl-D-erythritol  (cytosol)
   Genes: selt:BCS37_07675

Genes: gmr:GmarT_47080, selt:BCS37_07015, selt:BCS37_09590, selt:BCS37_02075, sth:STH903, selt:BCS37_07760, azz:DEW08_08080, selt:BCS37_05005, sth:STH1670, selt:BCS37_07240, selt:BCS37_07675, selt:BCS37_07775

Subsystem: Terpenoid backbone biosynthesis